Pathway: Peptidoglycan biosynthesis - Campylobacter fetus subsp. fetus 04/554
KEGG pathway cft00550
Organism: Campylobacter fetus subsp. fetus 04/554 (Prokaryotes > Bacteria > Campylobacterota > Campylobacter)
Projected from a reference pathway through KEGG orthologs, so not all of it need apply to this organism.
Class: Metabolism > Glycan biosynthesis and metabolism

[Reactions]
- UDP-N-acetyl-alpha-D-glucosamine => UDP-N-acetyl-3-(1-carboxyvinyl)-D-glucosamine. Phosphoenolpyruvate + UDP-N-acetyl-alpha-D-glucosamine <=> UDP-N-acetyl-3-(1-carboxyvinyl)-D-glucosamine + Orthophosphate (R00660, EC 2.5.1.7). Catalysed by UDP-N-acetylglucosamine 1-carboxyvinyltransferase: murA (CFF04554_0891).
- UDP-N-acetyl-3-(1-carboxyvinyl)-D-glucosamine => UDP-N-acetylmuramate. UDP-N-acetylmuramate + NAD+ <=> UDP-N-acetyl-3-(1-carboxyvinyl)-D-glucosamine + NADH + H+ (R03191, EC 1.3.1.98). Catalysed by UDP-N-acetylmuramate dehydrogenase: murB (CFF04554_0205).
- UDP-N-acetylmuramate => UDP-N-acetylmuramoyl-L-alanine. ATP + UDP-N-acetylmuramate + L-Alanine <=> ADP + Orthophosphate + UDP-N-acetylmuramoyl-L-alanine (R03193, EC 6.3.2.8). Catalysed by UDP-N-acetylmuramate--alanine ligase: murC (CFF04554_0609).
- UDP-N-acetylmuramoyl-L-alanine => UDP-N-acetylmuramoyl-L-alanyl-D-glutamate. ATP + UDP-N-acetylmuramoyl-L-alanine + D-Glutamate <=> ADP + Orthophosphate + UDP-N-acetylmuramoyl-L-alanyl-D-glutamate (R02783, EC 6.3.2.9). Catalysed by UDP-N-acetylmuramoylalanine--D-glutamate ligase: murD (CFF04554_1374).
- UDP-N-acetylmuramoyl-L-alanyl-gamma-D-glutamyl-L-lysine + D-Alanyl-D-alanine => UDPMurNAc(oyl-L-Ala-D-gamma-Glu-L-Lys-D-Ala-D-Ala). ATP + UDP-N-acetylmuramoyl-L-alanyl-gamma-D-glutamyl-L-lysine + D-Alanyl-D-alanine <=> ADP + Orthophosphate + UDPMurNAc(oyl-L-Ala-D-gamma-Glu-L-Lys-D-Ala-D-Ala) (R04573, EC 6.3.2.10). Catalysed by UDP-N-acetylmuramoyl-tripeptide--D-alanyl-D-alanine ligase: murF (CFF04554_0817).
- UDPMurNAc(oyl-L-Ala-D-gamma-Glu-L-Lys-D-Ala-D-Ala) + di-trans,poly-cis-Undecaprenyl phosphate => MurAc(oyl-L-Ala-D-gamma-Glu-L-Lys-D-Ala-D-Ala)-diphospho-undecaprenol. UDPMurNAc(oyl-L-Ala-D-gamma-Glu-L-Lys-D-Ala-D-Ala) + di-trans,poly-cis-Undecaprenyl phosphate <=> UMP + MurAc(oyl-L-Ala-D-gamma-Glu-L-Lys-D-Ala-D-Ala)-diphospho-undecaprenol (R05629, EC 2.7.8.13). Catalysed by phospho-N-acetylmuramoyl-pentapeptide-transferase: mraY (CFF04554_1375).
- MurAc(oyl-L-Ala-D-gamma-Glu-L-Lys-D-Ala-D-Ala)-diphospho-undecaprenol => Undecaprenyl-diphospho-N-acetylmuramoyl-(N-acetylglucosamine)-L-alanyl-gamma-D-glutamyl-L-lysyl-D-alanyl-D-alanine. MurAc(oyl-L-Ala-D-gamma-Glu-L-Lys-D-Ala-D-Ala)-diphospho-undecaprenol + UDP-N-acetyl-alpha-D-glucosamine <=> Undecaprenyl-diphospho-N-acetylmuramoyl-(N-acetylglucosamine)-L-alanyl-gamma-D-glutamyl-L-lysyl-D-alanyl-D-alanine + UDP (R05662, EC 2.4.1.227). Catalysed by UDP-N-acetylglucosamine--N-acetylmuramyl-(pentapeptide) pyrophosphoryl-undecaprenol N-acetylglucosamine transferase: murG (CFF04554_0851).
- UDP-N-acetylmuramoyl-L-alanyl-D-glutamate => UDP-N-acetylmuramoyl-L-alanyl-gamma-D-glutamyl-meso-2,6-diaminopimelate. ATP + UDP-N-acetylmuramoyl-L-alanyl-D-glutamate + meso-2,6-Diaminoheptanedioate <=> ADP + Orthophosphate + UDP-N-acetylmuramoyl-L-alanyl-gamma-D-glutamyl-meso-2,6-diaminopimelate (R02788, EC 6.3.2.13). Catalysed by UDP-N-acetylmuramoyl-L-alanyl-D-glutamate--2,6-diaminopimelate ligase: murE (CFF04554_0063).
- UDP-N-acetylmuramoyl-L-alanyl-gamma-D-glutamyl-meso-2,6-diaminopimelate + D-Alanyl-D-alanine => UDP-N-acetylmuramoyl-L-alanyl-D-glutamyl-6-carboxy-L-lysyl-D-alanyl-D-alanine. ATP + UDP-N-acetylmuramoyl-L-alanyl-gamma-D-glutamyl-meso-2,6-diaminopimelate + D-Alanyl-D-alanine <=> ADP + Orthophosphate + UDP-N-acetylmuramoyl-L-alanyl-D-glutamyl-6-carboxy-L-lysyl-D-alanyl-D-alanine (R04617, EC 6.3.2.10). Catalysed by UDP-N-acetylmuramoyl-tripeptide--D-alanyl-D-alanine ligase: murF.
- UDP-N-acetylmuramoyl-L-alanyl-D-glutamyl-6-carboxy-L-lysyl-D-alanyl-D-alanine + di-trans,poly-cis-Undecaprenyl phosphate => Undecaprenyl-diphospho-N-acetylmuramoyl-L-alanyl-D-glutamyl-meso-2,6-diaminopimeloyl-D-alanyl-D-alanine. UDP-N-acetylmuramoyl-L-alanyl-D-glutamyl-6-carboxy-L-lysyl-D-alanyl-D-alanine + di-trans,poly-cis-Undecaprenyl phosphate <=> UMP + Undecaprenyl-diphospho-N-acetylmuramoyl-L-alanyl-D-glutamyl-meso-2,6-diaminopimeloyl-D-alanyl-D-alanine (R05630, EC 2.7.8.13). Catalysed by phospho-N-acetylmuramoyl-pentapeptide-transferase: mraY.
- Undecaprenyl-diphospho-N-acetylmuramoyl-L-alanyl-D-glutamyl-meso-2,6-diaminopimeloyl-D-alanyl-D-alanine => Undecaprenyl-diphospho-N-acetylmuramoyl-(N-acetylglucosamine)-L-alanyl-D-glutamyl-meso-2,6-diaminopimeloyl-D-alanyl-D-alanine. Undecaprenyl-diphospho-N-acetylmuramoyl-L-alanyl-D-glutamyl-meso-2,6-diaminopimeloyl-D-alanyl-D-alanine + UDP-N-acetyl-alpha-D-glucosamine <=> Undecaprenyl-diphospho-N-acetylmuramoyl-(N-acetylglucosamine)-L-alanyl-D-glutamyl-meso-2,6-diaminopimeloyl-D-alanyl-D-alanine + UDP (R05032, EC 2.4.1.227). Catalysed by UDP-N-acetylglucosamine--N-acetylmuramyl-(pentapeptide) pyrophosphoryl-undecaprenol N-acetylglucosamine transferase: murG.
- UDP-N-acetyl-3-(1-carboxyvinyl)-D-glucosamine => UDP-N-acetylmuramate. UDP-N-acetylmuramate + NADP+ <=> UDP-N-acetyl-3-(1-carboxyvinyl)-D-glucosamine + NADPH + H+ (R03192, EC 1.3.1.98). Catalysed by UDP-N-acetylmuramate dehydrogenase: murB.
- D-Alanine <=> D-Alanyl-D-alanine. ATP + 2 D-Alanine <=> ADP + Orthophosphate + D-Alanyl-D-alanine (R01150, EC 6.3.2.4). Catalysed by D-alanine-D-alanine ligase: ddlA (CFF04554_0814).
- trans,trans-Farnesyl diphosphate => di-trans,poly-cis-Undecaprenyl diphosphate. trans,trans-Farnesyl diphosphate + 8 Isopentenyl diphosphate <=> di-trans,poly-cis-Undecaprenyl diphosphate + 8 Diphosphate (R06447, EC 2.5.1.31). Catalysed by undecaprenyl diphosphate synthase: uppS (CFF04554_0757).
- di-trans,poly-cis-Undecaprenyl diphosphate => di-trans,poly-cis-Undecaprenyl phosphate. di-trans,poly-cis-Undecaprenyl diphosphate + H2O <=> di-trans,poly-cis-Undecaprenyl phosphate + Orthophosphate (R05627, EC 3.6.1.27). Catalysed by undecaprenyl-diphosphatase: uppP (CFF04554_1263).

[Other genes on the map]
- pbpA (CFF04554_1021): penicillin-binding protein 1A [K05366; EC 2.4.99.28, 3.4.16.4]
- ftsW (CFF04554_0850): cell division protein, FtsW/RodA/SpoVE family [K03588; EC 2.4.99.28]
- rodA (CFF04554_1249): rod shape-determining protein [K05837; EC 2.4.99.28]
- pbpC (CFF04554_1209): penicillin-binding protein 2 [K05515; EC 3.4.16.4]
- ftsI (CFF04554_0711): cell division protein FtsI/penicillin-binding protein [K03587; EC 3.4.16.4]
